One subsystem of Clostridium tetani E88 SEED model (ModelSEED/ProjectNotebooks), a genome-scale metabolic model of Clostridium tetani E88: 3 reactions and 2 genes.

1. MECDPDH
   NADH + H+ + 2-C-methyl-D-erythritol2-4-cyclodiphosphate → H2O + NAD + 1-Hydroxy-2-methyl-2-butenyl 4-diphosphate  (cytosol)
   Genes: peg.1122

2. 1-hydroxy-2-methyl-2-(E)-butenyl 4-diphosphate reductase (ipdp), EC 1.17.1.2
   NADH + H+ + 1-Hydroxy-2-methyl-2-butenyl 4-diphosphate → H2O + NAD + Isopentenyldiphosphate  (cytosol)
   Genes: peg.1163

3. 1-hydroxy-2-methyl-2-(E)-butenyl 4-diphosphate reductase (dmpp), EC 1.17.1.2
   NADH + H+ + 1-Hydroxy-2-methyl-2-butenyl 4-diphosphate → H2O + NAD + DMAPP  (cytosol)
   Genes: peg.1163

Subsystem: Isoprenoid Biosynthesis